Model Exported from COBRA Toolbox (saranicolesousa/Project): genome-scale metabolic model of Lactiplantibacillus plantarum WCFS1
File iLP728_micom_ready.xml in the GitHub repository saranicolesousa/Project.

The model has 785 reactions, 672 metabolites and 729 genes. Metabolites by compartment: cytosol 553, extra_organism 119.
The model file names no subsystems; reactions are grouped by the subsystem or pathway that their identifiers have in BiGG, VMH, KEGG or MetaCyc, so a group may be only a fragment of its pathway.

Subsystems (reactions, genes):
- Exchange and demand reactions: 118, 0
- Transport: 101, 104
- Reactions with no subsystem: 73, 133
- Amino Acid Metabolism: 54, 27
- Cell Envelope Biosynthesis: 50, 24
- Alternate Carbon Metabolism: 39, 59
- Cofactor and Prosthetic Group Biosynthesis: 37, 39
- Nucleotide Salvage Pathway: 29, 24
- Nucleotide Salvage Pathways: 24, 7
- Purine and Pyrimidine Biosynthesis: 22, 26
- Glycolysis / Gluconeogenesis: 16, 33
- Transport Extracellular: 14, 29
- Threonine and Lysine Metabolism: 12, 16
- Arginine and proline metabolism: 12, 15
- Methionine Metabolism: 11, 9
- Carbohydrate Metabolism: 8, 8
- Vitamins Cofactor Biosynthesis: 8, 5
- Pentose phosphate pathway: 8, 11
- Pyruvate metabolism: 7, 18
- Central Metabolism: 7, 6
- Nucleotide Metabolism: 7, 4
- Histidine metabolism: 6, 8
- Tyrosine, Tryptophan, and Phenylalanine Metabolism: 6, 9
- Glycine and Serine Metabolism: 6, 8
- Amino acids and related molecules: 6, 7
- Glycerophospholipid metabolism: 6, 5
- Alanine and Aspartate Metabolism: 5, 6
- Folate Metabolism: 5, 6
- Sterol Biosynthesis: 4, 4
- Arginine and Proline Metabolism: 4, 4
- Nucleotides and nucleic acids: 3, 6
- Glutamate metabolism: 3, 3
- Valine, leucine, and isoleucine metabolism: 3, 2
- Membrane Lipid Metabolism: 3, 14
- Purine metabolism: 3, 5
- Nitrogen metabolism: 3, 5
- Anaplerotic Reactions: 3, 3
- Cysteine Metabolism: 3, 3
- Folate biosynthesis: 2, 2
- Valine leucine and isoleucine metabolism: 2, 1
- Citric Acid Cycle: 2, 2
- Starch and sucrose metabolism: 2, 5
- Galactose metabolism: 2, 2
- Tyrosine Tryptophan and Phenylalanine Metabolism: 2, 6
- Cplx Carb: 2, 1
- Pyrimidine metabolism: 2, 1
- Other: 2, 4
- Alanine and aspartate metabolism: 2, 2
- Lipid Cell Wall Metabolism: 2, 4
- Membrane bioenergetics: 2, 6
- Glyoxylate Metabolism: 1, 1
- ROS Detoxification: 1, 1
- Nicotinate and nicotinamide metabolism: 1, 2
- 4 hydroxyphenylacetate catabolism: 1, 1
- Cholesterol metabolism: 1, 1
- TCA cycle: 1, 1
- Carbohydrates and related molecules: 1, 2
- aminophosphonate metabolism: 1, 1
- Glutathione metabolism: 1, 1
- Oxidative Phosphorylation: 1, 2
- Benzoate degradation: 1, 1
- Phosphonate and phosphinate metabolism: 1, 1
- Nucleotides: 1, 1
- Coenzymes and prosthetic groups: 1, 3
- Butanoate metabolism: 1, 1
- GlycolysisGluconeogenesis: 1, 1
- Glycerolipid metabolism: 1, 1
- Tryptophan metabolism: 1, 2
- tRNA charging: 1, 2
- Biomass and maintenance functions: 1, 0
- Intracellular demand: 1, 0
- Peptidoglycan biosynthesis: 1, 1
- Vitamins and Cofactor Biosynthesis: 1, 1
- Transport, extracellular: 1, 1
- Fructose and mannose metabolism: 1, 1
- IMP Biosynthesis: 1, 3
- Putative: 1, 1
- Teichoic acid biosynthesis: 1, 2
- Pentose Phosphate Cycle: 1, 2
- Citrate Cycle TCA: 1, 6
- Pyruvate Met: 1, 1
- Secondary transporters: 1, 0

Biomass reaction protein synthesis LPL belonging to biomass version 60: 0.125 L Alanyl tRNA Ala + 0.04 L Arginyl tRNA Arg + 0.06 L Asparaginyl tRNA Asn + 0.06 L Aspartyl tRNA Asp + 0.306 ATP + 0.011 L Cysteinyl tRNA Cys + 0.083 L Glutaminyl tRNA Gln + 0.023 L Glutamyl tRNA Glu + 0.084 Glycyl tRNA Gly + 2 GTP + 2.306 H2O + 0.017 L Histidyl tRNA His + 0.043 L Isoleucyl tRNA Ile + 0.078 L Leucyl tRNA Leu + 0.066 L Lysine tRNA Lys + 0.022 L Methionyl tRNA Met + 0.034 L Phenylalanyl tRNA Phe + 0.04 L Prolyl tRNA Pro + 0.056 L Seryl tRNA Ser + 0.064 L Threonyl tRNA Thr + 0.006 L Tryptophanyl tRNA Trp + 0.028 L Tyrosyl tRNA Tyr + 0.06 L Valyl tRNA Val => 0.001 L plantarum specific protein composition for biomass version 60 + 0.306 ADP + 2 GDP + 2.306 H + 2.306 Phosphate + 0.125 tRNA Ala + 0.04 tRNA Arg + 0.06 tRNA Asn + 0.06 tRNA Asp + 0.011 tRNA Cys + 0.106 tRNA Glu + 0.084 tRNA Gly + 0.017 tRNA His + 0.043 tRNA Ile + 0.078 tRNA Leu + 0.066 tRNA Lys + 0.022 tRNA Met + 0.034 tRNA Phe + 0.04 tRNA Pro + 0.056 tRNA Ser + 0.064 tRNA Thr + 0.006 tRNA Trp + 0.028 tRNA Tyr + 0.06 tRNA Val

Biomass reaction Growth: 0.1294 capsular polysaccharide linkage unit LPL specific + 0.000596 DNA LPL specific + 0.00013 lipoteichoic acid n25 LPL specific + 1e-05 moldybdopterin guanine dinucleotide + 0.1462 peptidoglycan with D lac as C terminal residue to form pentadepsipeptide + 0.001717 L plantarum specific protein composition for biomass version 60 + 0.002906 RNA LPL specific + 0.01378 ribitol teichoic acid n25 with glucose substitutions + 1e-05 Biotin + 1.8e-05 Cardiolipin LPL specific + 0.0002 Coenzyme A + 0.000164 1 lysyl phosphatidyl glycerol LPL specific + 0.002 Nicotinamide adenine dinucleotide + 0.000625 Phospatidylglycerol LPL specific + 1e-06 Pyridoxal 5 phosphate + 1e-05 5 6 7 8 Tetrahydrofolate + 1e-05 Thiamine diphosphate + 0.0002 Undecaprenyl diphosphate =>